Cardiolipin Biosynthesis CL(18:2(9Z,12Z)/20:2(11Z,14Z)/20:5(5Z,8Z,11Z,14Z,17Z)/22:5(7Z,10Z,13Z,16Z,19Z)) (SMP0218071)

Organism: Homo sapiens
Category: Metabolic

Description:
Cardiolipin (CL) is an important component of the inner mitochondrial membrane where it constitutes about 20% of the total lipid composition. It is essential for the optimal function of numerous enzymes that are involved in mitochondrial energy metabolism (Wikipedia). Cardiolipin biosynthesis occurs mainly in the mitochondria, but there also exists an alternative synthesis route for CDP-diacylglycerol that takes place in the endoplasmic reticulum. This second route may supplement this pathway. All membrane-localized enzymes are coloured dark green in the image. First, dihydroxyacetone phosphate (or glycerone phosphate) from glycolysis is used by the cytosolic enzyme glycerol-3-phosphate dehydrogenase [NAD(+)] to synthesize sn-glycerol 3-phosphate. Second, the mitochondrial outer membrane enzyme glycerol-3-phosphate acyltransferase esterifies an acyl-group to the sn-1 position of sn-glycerol 3-phosphate to form 1-acyl-sn-glycerol 3-phosphate (lysophosphatidic acid or LPA). Third, the enzyme 1-acyl-sn-glycerol-3-phosphate acyltransferase converts LPA into phosphatidic acid (PA or 1,2-diacyl-sn-glycerol 3-phosphate) by esterifying an acyl-group to the sn-2 position of the glycerol backbone. PA is then transferred to the inner mitochondrial membrane to continue cardiolipin synthesis. Fourth, magnesium-dependent phosphatidate cytidylyltransferase catalyzes the conversion of PA into CDP-diacylglycerol. Fifth, CDP-diacylglycerol--glycerol-3-phosphate 3-phosphatidyltransferase synthesizes phosphatidylglycerophosphate (PGP). Sixth, phosphatidylglycerophosphatase and protein-tyrosine phosphatase dephosphorylates PGP to form phosphatidylglycerol (PG). Last, cardiolipin synthase catalyzes the synthesis of cardiolipin by transferring a phosphatidyl group from a second CDP-diacylglycerol to PG. It requires a divalent metal cation cofactor.

References:
PMID 16678169, PMID 21173190, PMID 22409430, PMID 18238778, PMID 16460752, PMID 24549054, PMID 7772607, PMID 14702039, PMID 17974005